# D-Amino acid metabolism - Vibrio parahaemolyticus O1:Kuk FDA_R31
KEGG pathway vpf00470
Organism: Vibrio parahaemolyticus O1:Kuk FDA_R31 (Prokaryotes > Bacteria > other Gammaproteobacteria > Vibrio)
Derived from the reference map by orthology, which does not show that the pathway is active here.
Class: Metabolism > Metabolism of other amino acids

Hydroxyproline degradation, trans-4-hydroxy-L-proline => 2-oxoglutarate (module M00948, complete in this genome)
(1) Hydroxyproline <=> cis-4-Hydroxy-D-proline (R03296, EC 5.1.1.8). Catalysed by 4-hydroxyproline epimerase: M634_08560.
(2) cis-4-Hydroxy-D-proline => 1-Pyrroline-4-hydroxy-2-carboxylate. cis-4-Hydroxy-D-proline + Acceptor <=> 1-Pyrroline-4-hydroxy-2-carboxylate + Reduced acceptor (R11428, EC 1.5.99.-). Catalysed by D-hydroxyproline dehydrogenase: M634_08565.
(3) 1-Pyrroline-4-hydroxy-2-carboxylate => 2,5-Dioxopentanoate. 1-Pyrroline-4-hydroxy-2-carboxylate + H2O <=> 2,5-Dioxopentanoate + Ammonia (R02280, EC 3.5.4.22). Catalysed by 1-pyrroline-4-hydroxy-2-carboxylate deaminase: M634_08580.
(4) 2,5-Dioxopentanoate => 2-Oxoglutarate. 2,5-Dioxopentanoate + NADP+ + H2O <=> 2-Oxoglutarate + NADPH + H+ (R00264, EC 1.2.1.26). Catalysed by 2,5-dioxopentanoate dehydrogenase: M634_08555.

Further reactions
* L-Arginine <=> D-Arginine (R00567, EC 5.1.1.10). Catalysed by amino-acid racemase: M634_00755.
* L-Alanine <=> D-Alanine (R00401, EC 5.1.1.1). Catalysed by alanine racemase: alr (M634_00150), M634_22925.
* D-Alanine => D-Alanyl-D-alanine. ATP + 2 D-Alanine <=> ADP + Orthophosphate + D-Alanyl-D-alanine (R01150, EC 6.3.2.4). Catalysed by D-alanine-D-alanine ligase: M634_22405.
* L-Glutamine <=> D-Glutamine (R00579, EC 5.1.1.10). Catalysed by amino-acid racemase: M634_00755.
* D-Glutamine => D-Glutamate. D-Glutamine + H2O <=> D-Glutamate + Ammonia (R01579, EC 3.5.1.2). Catalysed by glutaminase: M634_15530.
* D-Glutamate => UDP-N-acetylmuramoyl-L-alanyl-D-glutamate. ATP + UDP-N-acetylmuramoyl-L-alanine + D-Glutamate <=> ADP + Orthophosphate + UDP-N-acetylmuramoyl-L-alanyl-D-glutamate (R02783, EC 6.3.2.9). Catalysed by UDP-N-acetylmuramoylalanine--D-glutamate ligase: murD (M634_04185).
* D-Glutamate => N-Acetyl-D-glutamate. D-Glutamate + Acetyl-CoA <=> N-Acetyl-D-glutamate + CoA (R13096, EC 2.3.1.-). Catalysed by D-glutamate N-acetyltransferase: M634_19795.
* N-Acetyl-D-glutamate <=> N-Acetyl-L-glutamate (R13097, EC 5.1.1.25). Catalysed by L-Ala-D/L-Glu epimerase / N-acetyl-D-glutamate racemase: M634_19790.
* L-Glutamate <=> D-Glutamate (R00260, EC 5.1.1.3). Catalysed by glutamate racemase: M634_01205.
* L-Serine <=> D-Serine (R00589, EC 5.1.1.10). Catalysed by amino-acid racemase: M634_00755.
* D-Serine <=> Pyruvate. D-Serine <=> Pyruvate + Ammonia (R00221, EC 4.3.1.18). Catalysed by D-serine dehydratase: M634_08140.
* L-Ornithine <=> D-Ornithine (R00672, EC 5.1.1.10). Catalysed by amino-acid racemase: M634_00755.
* D-Phenylalanine => Phenylpyruvate. D-Phenylalanine + H2O + Quinone <=> Phenylpyruvate + Ammonia + Hydroquinone (R01374, EC 1.4.5.1). Catalysed by D-amino-acid dehydrogenase: M634_05070.
* L-Cysteine <=> D-Cysteine (R00903, EC 5.1.1.10). Catalysed by amino-acid racemase: M634_00755.
* LL-2,6-Diaminoheptanedioate <=> meso-2,6-Diaminoheptanedioate (R02735, EC 5.1.1.7). Catalysed by diaminopimelate epimerase: dapF (M634_01435).
* meso-2,6-Diaminoheptanedioate => L-Lysine. meso-2,6-Diaminoheptanedioate <=> L-Lysine + CO2 (R00451, EC 4.1.1.20). Catalysed by diaminopimelate decarboxylase: M634_01440, M634_17780.
* L-Lysine <=> D-Lysine (R00460, EC 5.1.1.10). Catalysed by amino-acid racemase: M634_00755.

Modules complete in this genome
* Hydroxyproline degradation, trans-4-hydroxy-L-proline => 2-oxoglutarate (M00948)
